# Nitrotoluene degradation - Erythrobacter litoralis HTCC2594
KEGG pathway eli00633
Organism: Erythrobacter litoralis HTCC2594 (Prokaryotes > Bacteria > Alphaproteobacteria > Erythrobacter)
Genes are placed on KEGG's reference pathway by orthology. The organism may not use every step.
Class: Metabolism > Xenobiotics biodegradation and metabolism

Reactions
Trinitrotoluene => 4-Hydroxylamino-2,6-dinitrotoluene. Trinitrotoluene + 2 NADPH + 2 H+ <=> 4-Hydroxylamino-2,6-dinitrotoluene + 2 NADP+ + H2O (R08014, EC 1.-.-.-). Catalysed by N-ethylmaleimide reductase: ELI_00425.
Trinitrotoluene => 4-Hydroxylamino-2,6-dinitrotoluene. Trinitrotoluene + 2 NADH + 2 H+ <=> 4-Hydroxylamino-2,6-dinitrotoluene + 2 NAD+ + H2O (R08017, EC 1.-.-.-). Catalysed by N-ethylmaleimide reductase: ELI_00425.
Trinitrotoluene => 2-Hydroxylamino-4,6-dinitrotoluene. Trinitrotoluene + 2 NADH + 2 H+ <=> 2-Hydroxylamino-4,6-dinitrotoluene + 2 NAD+ + H2O (R08042, EC 1.-.-.-). Catalysed by N-ethylmaleimide reductase: ELI_00425.
